Fatty acid synthesis in Streptococcus agalactiae GB00219
Subsystem of AGORA2 Streptococcus agalactiae GB00219, a genome-scale metabolic model of Streptococcus agalactiae GB00219, version 2.01. It holds 120 reactions and 9 genes.

1. 10-methyl-undecanoyl-ACPmalonyl-[acyl-carrier-protein] C-acyltransferase (decarboxylating) (3OAS10M11), EC 2.3.1.41
   10-methyl-undecanoyl-ACP + proton + Malonyl-[acyl-carrier protein] → 12-methyl-3-oxo-tridecanoyl-ACP + acyl carrier protein + Carbon dioxide  (cytosol)
   Genes: SAG0317_RS12585 and (SAG0317_RS12420 or SAG0317_RS12610)

2. 12-methyl-3-oxo-tridecanoyl-ACPNADP+ oxidoreductase (3OAR12M13), EC 1.1.1.100
   12-methyl-3-oxo-tridecanoyl-ACP + proton + Nicotinamide adenine dinucleotide phosphate - reduced ⇌ 12-methyl-3-hydroxy-tridecanoyl-ACP + Nicotinamide adenine dinucleotide phosphate  (cytosol)
   Genes: SAG0317_RS12385 or SAG0317_RS12605

3. 12-methyl-tridecanoyl-ACPmalonyl-[acyl-carrier-protein] C-acyltransferase (decarboxylating) (3OAS12M13), EC 2.3.1.41
   12-methyl-tridecanoyl-ACP + proton + Malonyl-[acyl-carrier protein] → 14-methyl-3-oxo-pentadecanoyl-ACP + acyl carrier protein + Carbon dioxide  (cytosol)
   Genes: SAG0317_RS12585 and (SAG0317_RS12420 or SAG0317_RS12610)

4. 14-methyl-3-oxo-pentadecanoyl-ACPNADP+ oxidoreductase (3OAR14M15), EC 1.1.1.100
   14-methyl-3-oxo-pentadecanoyl-ACP + proton + Nicotinamide adenine dinucleotide phosphate - reduced ⇌ 14-methyl-3-hydroxy-pentadecanoyl-ACP + Nicotinamide adenine dinucleotide phosphate  (cytosol)
   Genes: SAG0317_RS12385 or SAG0317_RS12605

5. 2-methylpropionyl-ACPmalonyl-[acyl-carrier-protein] C-acyltransferase (decarboxylating) (3OAS2M3), EC 2.3.1.41
   2-methylpropionyl-ACP,isobutyryl-ACP + proton + Malonyl-[acyl-carrier protein] → 4-methyl-3-oxo-pentanoyl-ACP + acyl carrier protein + Carbon dioxide  (cytosol)
   Genes: SAG0317_RS12585 and (SAG0317_RS12610 or SAG0317_RS12420)

6. 4-methyl-3-oxo-pentanoyl-ACPNADP+ oxidoreductase (3OAR4M5), EC 1.1.1.100
   4-methyl-3-oxo-pentanoyl-ACP + proton + Nicotinamide adenine dinucleotide phosphate - reduced ⇌ 4-methyl-3-hydroxy-pentanoyl-ACP + Nicotinamide adenine dinucleotide phosphate  (cytosol)
   Genes: SAG0317_RS12385 or SAG0317_RS12605

7. 3-methylbutanoyl-ACPmalonyl-[acyl-carrier-protein] C-acyltransferase (decarboxylating) (3OAS3M4), EC 2.3.1.41
   3-methylbutanoyl-ACP,isovaleryl-ACP + proton + Malonyl-[acyl-carrier protein] → 5-methyl-3-oxo-hexanoyl-ACP + acyl carrier protein + Carbon dioxide  (cytosol)
   Genes: (SAG0317_RS12610 or SAG0317_RS12420) and SAG0317_RS12585

8. 5-methyl-3-oxo-hexanoyl-ACPNADP+ oxidoreductase (3OAR5M6), EC 1.1.1.100
   5-methyl-3-oxo-hexanoyl-ACP + proton + Nicotinamide adenine dinucleotide phosphate - reduced ⇌ 5-methyl-3-hydroxy-hexanoyl-ACP + Nicotinamide adenine dinucleotide phosphate  (cytosol)
   Genes: SAG0317_RS12605 or SAG0317_RS12385

9. 5-methyl-3-hydroxy-hexanoyl-ACP hydro-lyase (3HAD5M6), EC 4.2.1.59
   5-methyl-3-hydroxy-hexanoyl-ACP → 5-methyl-trans-hex-2-enoyl-ACP + Water  (cytosol)

10. 5mthex2eACP[c][e]:nad[c]P+ oxidoreductase (A-specific) (EAR5M6), EC 1.3.1.10
   5-methyl-trans-hex-2-enoyl-ACP + proton + Nicotinamide adenine dinucleotide phosphate - reduced → 5-methyl-hexanoyl-ACP + Nicotinamide adenine dinucleotide phosphate  (cytosol)

11. 5-methyl-hexanoyl-ACPmalonyl-[acyl-carrier-protein] C-acyltransferase (decarboxylating) (3OAS5M6), EC 2.3.1.41
   5-methyl-hexanoyl-ACP + proton + Malonyl-[acyl-carrier protein] → 7-methyl-3-oxo-octanoyl-ACP + acyl carrier protein + Carbon dioxide  (cytosol)
   Genes: SAG0317_RS12585 and (SAG0317_RS12610 or SAG0317_RS12420)

12. 7-methyl-3-oxo-octanoyl-ACPNADP+ oxidoreductase (3OAR7M8), EC 1.1.1.100
   7-methyl-3-oxo-octanoyl-ACP + proton + Nicotinamide adenine dinucleotide phosphate - reduced ⇌ 7-methyl-3-hydroxy-octanoyl-ACP + Nicotinamide adenine dinucleotide phosphate  (cytosol)
   Genes: SAG0317_RS12385 or SAG0317_RS12605

13. 7-methyl-3-hydroxy-octanoyl-ACP hydro-lyase (3HAD7M8), EC 4.2.1.59
   7-methyl-3-hydroxy-octanoyl-ACP → 7-methyl-trans-oct-2-enoyl-ACP + Water  (cytosol)

14. 7mtoct2eACP[c][e]:nad[c]P+ oxidoreductase (A-specific) (EAR7M8), EC 1.3.1.10
   7-methyl-trans-oct-2-enoyl-ACP + proton + Nicotinamide adenine dinucleotide phosphate - reduced → 7-methyl-octanoyl-ACP + Nicotinamide adenine dinucleotide phosphate  (cytosol)

15. 7-methyl-octanoyl-ACPmalonyl-[acyl-carrier-protein] C-acyltransferase (decarboxylating) (3OAS7M8), EC 2.3.1.41
   7-methyl-octanoyl-ACP + proton + Malonyl-[acyl-carrier protein] → 9-methyl-3-oxo-decanoyl-ACP + acyl carrier protein + Carbon dioxide  (cytosol)
   Genes: (SAG0317_RS12420 or SAG0317_RS12610) and SAG0317_RS12585

16. 9-methyl-3-oxo-decanoyl-ACPNADP+ oxidoreductase (3OAR9M10), EC 1.1.1.100
   9-methyl-3-oxo-decanoyl-ACP + proton + Nicotinamide adenine dinucleotide phosphate - reduced ⇌ 9-methyl-3-hydroxy-decanoyl-ACP + Nicotinamide adenine dinucleotide phosphate  (cytosol)
   Genes: SAG0317_RS12385 or SAG0317_RS12605

17. 9-methyl-3-hydroxy-decanoyl-ACP hydro-lyase (3HAD9M10), EC 4.2.1.59
   9-methyl-3-hydroxy-decanoyl-ACP → 9-methyl-trans-dec-2-enoyl-ACP + Water  (cytosol)

18. 9-methyl-trans-dec-2-enoyl-ACPNAD+ oxidoreductase (A-specific) (EAR9M10x), EC 1.3.1.9
   9-methyl-trans-dec-2-enoyl-ACP + proton + Nicotinamide adenine dinucleotide - reduced → 9-methyl-decanoyl-ACP + Nicotinamide adenine dinucleotide  (cytosol)

19. 9-methyl-decanoyl-ACPmalonyl-[acyl-carrier-protein] C-acyltransferase (decarboxylating) (3OAS9M10), EC 2.3.1.41
   9-methyl-decanoyl-ACP + proton + Malonyl-[acyl-carrier protein] → 11-methyl-3-oxo-dodecanoyl-ACP + acyl carrier protein + Carbon dioxide  (cytosol)
   Genes: (SAG0317_RS12420 or SAG0317_RS12610) and SAG0317_RS12585

20. 11-methyl-3-oxo-dodecanoyl-ACPNADP+ oxidoreductase (3OAR11M12), EC 1.1.1.100
   11-methyl-3-oxo-dodecanoyl-ACP + proton + Nicotinamide adenine dinucleotide phosphate - reduced ⇌ 11-methyl-3-hydroxy-dodecanoyl-ACP + Nicotinamide adenine dinucleotide phosphate  (cytosol)
   Genes: SAG0317_RS12385 or SAG0317_RS12605

21. 11-methyl-3-hydroxy-dodecanoyl-ACP hydro-lyase (3HAD11M12), EC 4.2.1.59
   11-methyl-3-hydroxy-dodecanoyl-ACP → 11-methyl-trans-dodec-2-enoyl-ACP + Water  (cytosol)

22. 11-methyl-trans-dodec-2-enoyl-ACPNAD+ oxidoreductase (A-specific) (EAR11M12x), EC 1.3.1.9
   11-methyl-trans-dodec-2-enoyl-ACP + proton + Nicotinamide adenine dinucleotide - reduced → 11-methyl-dodecanoyl-ACP + Nicotinamide adenine dinucleotide  (cytosol)

23. 11-methyl-dodecanoyl-ACPmalonyl-[acyl-carrier-protein] C-acyltransferase (decarboxylating) (3OAS11M12), EC 2.3.1.41
   11-methyl-dodecanoyl-ACP + proton + Malonyl-[acyl-carrier protein] → 13-methyl-3-oxo-tetra-decanoyl-ACP + acyl carrier protein + Carbon dioxide  (cytosol)
   Genes: (SAG0317_RS12420 or SAG0317_RS12610) and SAG0317_RS12585

24. 13-methyl-3-oxo-tetra-decanoyl-ACPNADP+ oxidoreductase (3OAR13M14), EC 1.1.1.100
   13-methyl-3-oxo-tetra-decanoyl-ACP + proton + Nicotinamide adenine dinucleotide phosphate - reduced ⇌ 13-methyl-3-hydroxy-tetra-decanoyl-ACP + Nicotinamide adenine dinucleotide phosphate  (cytosol)
   Genes: SAG0317_RS12605 or SAG0317_RS12385

25. 13-methyl-3-hydroxy-tetra-decanoyl-ACP hydro-lyase (3HAD13M14), EC 4.2.1.59
   13-methyl-3-hydroxy-tetra-decanoyl-ACP → 13-methyl-trans-tetra-dec-2-enoyl-ACP + Water  (cytosol)

26. 13-methyl-trans-tetra-dec-2-enoyl-ACPNAD+ oxidoreductase (A-specific) (EAR13M14x), EC 1.3.1.9
   13-methyl-trans-tetra-dec-2-enoyl-ACP + proton + Nicotinamide adenine dinucleotide - reduced → 13-methyl-tetra-decanoyl-ACP + Nicotinamide adenine dinucleotide  (cytosol)

27. 13-methyl-tetra-decanoyl-ACPmalonyl-[acyl-carrier-protein] C-acyltransferase (decarboxylating) (3OAS13M14), EC 2.3.1.41
   13-methyl-tetra-decanoyl-ACP + proton + Malonyl-[acyl-carrier protein] → 15-methyl-3-oxo-hexa-decanoyl-ACP + acyl carrier protein + Carbon dioxide  (cytosol)
   Genes: SAG0317_RS12585 and (SAG0317_RS12610 or SAG0317_RS12420)

28. 15-methyl-3-oxo-hexa-decanoyl-ACPNADP+ oxidoreductase (3OAR15M16), EC 1.1.1.100
   15-methyl-3-oxo-hexa-decanoyl-ACP + proton + Nicotinamide adenine dinucleotide phosphate - reduced ⇌ 15-methyl-3-hydroxy-hexa-decanoyl-ACP + Nicotinamide adenine dinucleotide phosphate  (cytosol)
   Genes: SAG0317_RS12385 or SAG0317_RS12605

29. 15-methyl-3-hydroxy-hexa-decanoyl-ACP hydro-lyase (3HAD15M16), EC 4.2.1.59
   15-methyl-3-hydroxy-hexa-decanoyl-ACP → 15-methyl-trans-hexa-dec-2-enoyl-ACP + Water  (cytosol)

30. 15mtpalm2eACP[c][e]:nad[c]P+ oxidoreductase (A-specific) (EAR15M16), EC 1.3.1.10
   15-methyl-trans-hexa-dec-2-enoyl-ACP + proton + Nicotinamide adenine dinucleotide phosphate - reduced → 15-methyl-hexa-decanoyl-ACP + Nicotinamide adenine dinucleotide phosphate  (cytosol)

31. 4-methyl-3-oxo-hexanoyl-ACPmalonyl-[acyl-carrier-protein] C-acyltransferase (decarboxylating) (3OAS4M3O6), EC 2.3.1.41
   2-methylbutanoyl-ACP,2-methylbutyryl-ACP + proton + Malonyl-[acyl-carrier protein] → 4-methyl-3-oxo-hexanoyl-ACP + acyl carrier protein + Carbon dioxide  (cytosol)
   Genes: SAG0317_RS12585 and (SAG0317_RS12610 or SAG0317_RS12420)

32. 4-methyl-3-oxo-hexanoyl-ACPNADP+ oxidoreductase (3OAR4M6), EC 1.1.1.100
   4-methyl-3-oxo-hexanoyl-ACP + proton + Nicotinamide adenine dinucleotide phosphate - reduced ⇌ 4-methyl-3-hydroxy-hexanoyl-ACP + Nicotinamide adenine dinucleotide phosphate  (cytosol)
   Genes: SAG0317_RS12385 or SAG0317_RS12605

33. 4-methyl-3-hydroxy-hexanoyl-ACP hydro-lyase (3HAD4M6), EC 4.2.1.59
   4-methyl-3-hydroxy-hexanoyl-ACP → 4-methyl-trans-hex-2-enoyl-ACP + Water  (cytosol)

34. 4mthex2eACP[c][e]:nad[c]P+ oxidoreductase (A-specific) (EAR4M6), EC 1.3.1.10
   4-methyl-trans-hex-2-enoyl-ACP + proton + Nicotinamide adenine dinucleotide phosphate - reduced → 4-methyl-hexanoyl-ACP + Nicotinamide adenine dinucleotide phosphate  (cytosol)

35. 4-methyl-hexanoyl-ACPmalonyl-[acyl-carrier-protein] C-acyltransferase (decarboxylating) (3OAS4M6), EC 2.3.1.41
   4-methyl-hexanoyl-ACP + proton + Malonyl-[acyl-carrier protein] → 6-methyl-3-oxo-octanoyl-ACP + acyl carrier protein + Carbon dioxide  (cytosol)
   Genes: (SAG0317_RS12610 or SAG0317_RS12420) and SAG0317_RS12585

36. 6-methyl-3-oxo-octanoyl-ACPNADP+ oxidoreductase (3OAR6M8), EC 1.1.1.100
   6-methyl-3-oxo-octanoyl-ACP + proton + Nicotinamide adenine dinucleotide phosphate - reduced ⇌ 6-methyl-3-hydroxy-octanoyl-ACP + Nicotinamide adenine dinucleotide phosphate  (cytosol)
   Genes: SAG0317_RS12385 or SAG0317_RS12605

37. 6-methyl-3-hydroxy-octanoyl-ACP hydro-lyase (3HAD6M8), EC 4.2.1.59
   6-methyl-3-hydroxy-octanoyl-ACP → 6-methyl-trans-oct-2-enoyl-ACP + Water  (cytosol)

38. 6-methyl-trans-oct-2-enoyl-ACPNAD+ oxidoreductase (A-specific) (EAR6M8x), EC 1.3.1.9
   6-methyl-trans-oct-2-enoyl-ACP + proton + Nicotinamide adenine dinucleotide - reduced → 6-methyl-octanoyl-ACP + Nicotinamide adenine dinucleotide  (cytosol)

39. 6-methyl-octanoyl-ACPmalonyl-[acyl-carrier-protein] C-acyltransferase (decarboxylating) (3OAS6M8), EC 2.3.1.41
   6-methyl-octanoyl-ACP + proton + Malonyl-[acyl-carrier protein] → 8-methyl-3-oxo-decanoyl-ACP + acyl carrier protein + Carbon dioxide  (cytosol)
   Genes: SAG0317_RS12585 and (SAG0317_RS12610 or SAG0317_RS12420)

40. 8-methyl-3-oxo-decanoyl-ACPNADP+ oxidoreductase (3OAR8M10), EC 1.1.1.100
   8-methyl-3-oxo-decanoyl-ACP + proton + Nicotinamide adenine dinucleotide phosphate - reduced ⇌ 8-methyl-3-hydroxy-decanoyl-ACP + Nicotinamide adenine dinucleotide phosphate  (cytosol)
   Genes: SAG0317_RS12605 or SAG0317_RS12385

41. 8-methyl-3-hydroxy-decanoyl-ACP hydro-lyase (3HAD8M10), EC 4.2.1.59
   8-methyl-3-hydroxy-decanoyl-ACP → 8-methyl-trans-dec-2-enoyl-ACP + Water  (cytosol)

42. 8-methyl-trans-dec-2-enoyl-ACPNAD+ oxidoreductase (A-specific) (EAR8M10x), EC 1.3.1.9
   8-methyl-trans-dec-2-enoyl-ACP + proton + Nicotinamide adenine dinucleotide - reduced → 8-methyl-decanoyl-ACP + Nicotinamide adenine dinucleotide  (cytosol)

43. 8-methyl-decanoyl-ACPmalonyl-[acyl-carrier-protein] C-acyltransferase (decarboxylating) (3OAS8M10), EC 2.3.1.41
   8-methyl-decanoyl-ACP + proton + Malonyl-[acyl-carrier protein] → 10-methyl-3-oxo-dodecanoyl-ACP + acyl carrier protein + Carbon dioxide  (cytosol)
   Genes: SAG0317_RS12585 and (SAG0317_RS12610 or SAG0317_RS12420)

44. 10-methyl-3-oxo-dodecanoyl-ACPNADP+ oxidoreductase (3OAR10M12), EC 1.1.1.100
   10-methyl-3-oxo-dodecanoyl-ACP + proton + Nicotinamide adenine dinucleotide phosphate - reduced ⇌ 10-methyl-3-hydroxy-dodecanoyl-ACP + Nicotinamide adenine dinucleotide phosphate  (cytosol)
   Genes: SAG0317_RS12385 or SAG0317_RS12605

45. 10-methyl-3-hydroxy-dodecanoyl-ACP hydro-lyase (3HAD10M12), EC 4.2.1.59
   10-methyl-3-hydroxy-dodecanoyl-ACP → 10-methyl-trans-dodec-2-enoyl-ACP + Water  (cytosol)

46. 10mtddec2eACP[c][e]:nad[c]P+ oxidoreductase (A-specific) (EAR10M12), EC 1.3.1.10
   10-methyl-trans-dodec-2-enoyl-ACP + proton + Nicotinamide adenine dinucleotide phosphate - reduced → 10-methyl-dodecanoyl-ACP + Nicotinamide adenine dinucleotide phosphate  (cytosol)

47. 10-methyl-dodecanoyl-ACPmalonyl-[acyl-carrier-protein] C-acyltransferase (decarboxylating) (3OAS10M12), EC 2.3.1.41
   10-methyl-dodecanoyl-ACP + proton + Malonyl-[acyl-carrier protein] → 12-methyl-3-oxo-tetra-decanoyl-ACP + acyl carrier protein + Carbon dioxide  (cytosol)
   Genes: (SAG0317_RS12420 or SAG0317_RS12610) and SAG0317_RS12585

48. 12-methyl-3-oxo-tetra-decanoyl-ACPNADP+ oxidoreductase (3OAR12M14), EC 1.1.1.100
   12-methyl-3-oxo-tetra-decanoyl-ACP + proton + Nicotinamide adenine dinucleotide phosphate - reduced ⇌ 12-methyl-3-hydroxy-tetra-decanoyl-ACP + Nicotinamide adenine dinucleotide phosphate  (cytosol)
   Genes: SAG0317_RS12605 or SAG0317_RS12385

49. 12-methyl-3-hydroxy-tetra-decanoyl-ACP hydro-lyase (3HAD12M14), EC 4.2.1.59
   12-methyl-3-hydroxy-tetra-decanoyl-ACP → 12-methyl-trans-tetra-dec-2-enoyl-ACP + Water  (cytosol)

50. 12-methyl-trans-tetra-dec-2-enoyl-ACPNAD+ oxidoreductase (A-specific) (EAR12M14x), EC 1.3.1.9
   12-methyl-trans-tetra-dec-2-enoyl-ACP + proton + Nicotinamide adenine dinucleotide - reduced → 12-methyl-tetra-decanoyl-ACP + Nicotinamide adenine dinucleotide  (cytosol)

51. 12-methyl-tetra-decanoyl-ACPmalonyl-[acyl-carrier-protein] C-acyltransferase (decarboxylating) (3OAS12M14), EC 2.3.1.41
   12-methyl-tetra-decanoyl-ACP + proton + Malonyl-[acyl-carrier protein] → 14-methyl-3-oxo-hexa-decanoyl-ACP + acyl carrier protein + Carbon dioxide  (cytosol)
   Genes: SAG0317_RS12585 and (SAG0317_RS12420 or SAG0317_RS12610)

52. 14-methyl-3-oxo-hexa-decanoyl-ACPNADP+ oxidoreductase (3OAR14M16), EC 1.1.1.100
   14-methyl-3-oxo-hexa-decanoyl-ACP + proton + Nicotinamide adenine dinucleotide phosphate - reduced ⇌ 14-methyl-3-hydroxy-hexa-decanoyl-ACP + Nicotinamide adenine dinucleotide phosphate  (cytosol)
   Genes: SAG0317_RS12605 or SAG0317_RS12385

53. 14-methyl-3-hydroxy-hexa-decanoyl-ACP hydro-lyase (3HAD14M16), EC 4.2.1.59
   14-methyl-3-hydroxy-hexa-decanoyl-ACP → 14-methyl-trans-hexa-dec-2-enoyl-ACP + Water  (cytosol)

54. 14mtpalm2eACP[c][e]:nad[c]P+ oxidoreductase (A-specific) (EAR14M16), EC 1.3.1.10
   14-methyl-trans-hexa-dec-2-enoyl-ACP + proton + Nicotinamide adenine dinucleotide phosphate - reduced → 14-methyl-hexa-decanoyl-ACP + Nicotinamide adenine dinucleotide phosphate  (cytosol)

55. 4-methyl-pentanoyl-ACPmalonyl-[acyl-carrier-protein] C-acyltransferase (decarboxylating) (3OAS4M5), EC 2.3.1.41
   4-methyl-pentanoyl-ACP + proton + Malonyl-[acyl-carrier protein] → 6-methyl-3-oxo-heptanoyl-ACP + acyl carrier protein + Carbon dioxide  (cytosol)
   Genes: (SAG0317_RS12610 or SAG0317_RS12420) and SAG0317_RS12585

56. 6-methyl-3-oxo-heptanoyl-ACPNADP+ oxidoreductase (3OAR6M7), EC 1.1.1.100
   6-methyl-3-oxo-heptanoyl-ACP + proton + Nicotinamide adenine dinucleotide phosphate - reduced ⇌ 6-methyl-3-hydroxy-heptanoyl-ACP + Nicotinamide adenine dinucleotide phosphate  (cytosol)
   Genes: SAG0317_RS12385 or SAG0317_RS12605

57. 6-methyl-heptanoyl-ACPmalonyl-[acyl-carrier-protein] C-acyltransferase (decarboxylating) (3OAS6M7), EC 2.3.1.41
   6-methyl-heptanoyl-ACP + proton + Malonyl-[acyl-carrier protein] → 8-methyl-3-oxo-nonanoyl-ACP + acyl carrier protein + Carbon dioxide  (cytosol)
   Genes: (SAG0317_RS12610 or SAG0317_RS12420) and SAG0317_RS12585

58. 8-methyl-3-oxo-nonanoyl-ACPNADP+ oxidoreductase (3OAR8M9), EC 1.1.1.100
   8-methyl-3-oxo-nonanoyl-ACP + proton + Nicotinamide adenine dinucleotide phosphate - reduced ⇌ 8-methyl-3-hydroxy-nonanoyl-ACP + Nicotinamide adenine dinucleotide phosphate  (cytosol)
   Genes: SAG0317_RS12385 or SAG0317_RS12605

59. 8-methyl-nonanoyl-ACPmalonyl-[acyl-carrier-protein] C-acyltransferase (decarboxylating) (3OAS8M9), EC 2.3.1.41
   8-methyl-nonanoyl-ACP + proton + Malonyl-[acyl-carrier protein] → 10-methyl-3-oxo-undecanoyl-ACP + acyl carrier protein + Carbon dioxide  (cytosol)
   Genes: (SAG0317_RS12420 or SAG0317_RS12610) and SAG0317_RS12585

60. 10-methyl-3-oxo-undecanoyl-ACPNADP+ oxidoreductase (3OAR10M11), EC 1.1.1.100
   10-methyl-3-oxo-undecanoyl-ACP + proton + Nicotinamide adenine dinucleotide phosphate - reduced ⇌ 10-methyl-3-hydroxy-undecanoyl-ACP + Nicotinamide adenine dinucleotide phosphate  (cytosol)
   Genes: SAG0317_RS12605 or SAG0317_RS12385

61. 3-hydroxyacyl-CoA dehydratase (3-hydroxyisobutyryl-CoA) (ECOAH12), EC 4.2.1.17
   2-Methylprop-2-enoyl-CoA + Water → (S)-3-Hydroxyisobutyryl-CoA  (cytosol)
   Genes: WP_000667365.1

62. 2-Methylprop-2-enoyl-CoA (2-Methylbut-2-enoyl-CoA) (ECOAH9), EC 4.2.1.17
   2-methylcrotonoyl-CoA(4-) + Water ⇌ (2S,3S)-3-hydroxy-2-methylbutanoyl-CoA(4-)  (cytosol)
   Genes: WP_000667365.1

63. 3-hydroxyacyl-CoA dehydrogenase (2-Methylacetoacetyl-CoA) (HACD9), EC 1.1.1.35
   (2S,3S)-3-hydroxy-2-methylbutanoyl-CoA(4-) + Nicotinamide adenine dinucleotide ⇌ 2-methylacetoacetyl-CoA(4-) + proton + Nicotinamide adenine dinucleotide - reduced  (cytosol)
   Genes: (SAG0317_RS14280 and unknown gene) or SAG0317_RS14280

64. Fatty-Acid- Coenzyme A Ligase (Tetradecanoate) (FACOAL140i), EC 6.2.1.3
   ATP + Coenzyme A + tetradecanoate (n-C14:0) → AMP + Diphosphate + Tetradecanoyl-CoA (n-C14:0CoA)  (cytosol)
   Genes: WP_000894037.1 or SAG0317_RS13375

65. C160 Fatty Acid Activation (FACOAL160i), EC 6.2.1.3
   ATP + Coenzyme A + Hexadecanoate (n-C16:0) → AMP + Palmitoyl-CoA (n-C16:0CoA) + Diphosphate  (cytosol)
   Genes: WP_000894037.1 or SAG0317_RS13375

66. Fatty-Acid- Coenzyme A Ligase (Hexadecenoate) (FACOAL161)
   ATP + Coenzyme A + Hexadecenoate (n-C16:1) ⇌ AMP + Hexadecenoyl-CoA (n-C16:1CoA) + Diphosphate  (cytosol)
   Genes: SAG0317_RS13375 or WP_000894037.1

67. C180 Fatty Acid Activation (FACOAL180i), EC 6.2.1.3
   ATP + Coenzyme A + octadecanoate (n-C18:0) → AMP + Diphosphate + Stearoyl-CoA (n-C18:0CoA)  (cytosol)
   Genes: WP_000894037.1 or SAG0317_RS13375

68. C181 Fatty Acid Activation (FACOAL181i), EC 6.2.1.3
   ATP + Coenzyme A + octadecenoate (n-C18:1) → AMP + Octadecenoyl-CoA (n-C18:1CoA) + Diphosphate  (cytosol)
   Genes: SAG0317_RS13375 or WP_000894037.1

69. fatty-acid--CoA ligase (ANTEISO15) (FACOALAI15), EC 6.2.1.3
   ATP + Coenzyme A + Fatty acid (Anteiso-C15:0) ⇌ fa4coa,Anteiso-C15:0 CoA Anteisopentadecanoyl-CoA + AMP + Diphosphate  (cytosol)
   Genes: SAG0317_RS13375 or WP_000894037.1

70. fatty-acid--CoA ligase (ANTEISO17) (FACOALAI17), EC 6.2.1.3
   ATP + Coenzyme A + Fatty acid (Anteiso-C17:0) ⇌ fa12coa,Anteiso-C17:0 CoA Anteisoheptadecanoyl-CoA + AMP + Diphosphate  (cytosol)
   Genes: WP_000894037.1 or SAG0317_RS13375

71. fatty-acid--CoA ligase (ISO14) (FACOALI14), EC 6.2.1.3
   ATP + Coenzyme A + Fatty acid (Iso-C14:0) ⇌ AMP + fa1coa,Iso-C14:0 CoA Isotetradecanoyl-CoA + Diphosphate  (cytosol)
   Genes: SAG0317_RS13375 or WP_000894037.1

72. fatty-acid--CoA ligase (ISO15) (FACOALI15), EC 6.2.1.3
   ATP + Coenzyme A + Fatty acid (Iso-C15:0) ⇌ AMP + fa3coa,Iso-C15:0 CoA Isopentadecanoyl-CoA + Diphosphate  (cytosol)
   Genes: SAG0317_RS13375 or WP_000894037.1

73. fatty-acid--CoA ligase (ISO16) (FACOALI16), EC 6.2.1.3
   ATP + Coenzyme A + Fatty acid (iso-C16:0) ⇌ AMP + fa6coa,Iso-C16:0 CoA Isohexadecanoyl-CoA + Diphosphate  (cytosol)
   Genes: WP_000894037.1 or SAG0317_RS13375

74. fatty-acid--CoA ligase (ISO17) (FACOALI17), EC 6.2.1.3
   ATP + Coenzyme A + Fatty acid (Iso-C17:0) ⇌ AMP + fa11coa, Iso-C17:0 CoA Isoheptadecanoyl-CoA + Diphosphate  (cytosol)
   Genes: SAG0317_RS13375 or WP_000894037.1

75. 3-hydroxyacyl-CoA dehydrogenase (acetoacetyl-CoA) (HACD1), EC 1.1.1.35
   Acetoacetyl-CoA + proton + Nicotinamide adenine dinucleotide - reduced ⇌ (S)-3-hydroxybutanoyl-CoA(4-) + Nicotinamide adenine dinucleotide  (cytosol)
   Genes: (unknown gene and SAG0317_RS14280) or SAG0317_RS14280

76. 3-hydroxyacyl-CoA dehydratase (3-hydroxybutanoyl-CoA) (ECOAH1), EC 4.2.1.17
   (S)-3-hydroxybutanoyl-CoA(4-) ⇌ crotonoyl-CoA(4-) + Water  (cytosol)
   Genes: WP_000667365.1

77. 3-hydroxyacyl-CoA dehydrogenase (3-oxohexanoyl-CoA) (HACD2), EC 1.1.1.35
   3-Oxohexanoyl-CoA + proton + Nicotinamide adenine dinucleotide - reduced ⇌ (S)-3-Hydroxyhexanoyl-CoA + Nicotinamide adenine dinucleotide  (cytosol)
   Genes: (SAG0317_RS14280 and unknown gene) or SAG0317_RS14280

78. 3-hydroxyacyl-CoA dehydrogenase (3-oxooctanoyl-CoA) (HACD3), EC 1.1.1.35
   3-Oxooctanoyl-CoA + proton + Nicotinamide adenine dinucleotide - reduced ⇌ (S)-3-Hydroxyoctanoyl-CoA + Nicotinamide adenine dinucleotide  (cytosol)
   Genes: (unknown gene and SAG0317_RS14280) or SAG0317_RS14280

79. 3-hydroxyacyl-CoA dehydratase (3-hydroxyoctanoyl-CoA) (ECOAH3), EC 4.2.1.17
   (S)-3-Hydroxyoctanoyl-CoA ⇌ Water + trans-Oct-2-enoyl-CoA  (cytosol)
   Genes: WP_000667365.1

80. 3-hydroxyacyl-CoA dehydrogenase (3-oxodecanoyl-CoA) (HACD4), EC 1.1.1.35
   3-Oxodecanoyl-CoA + proton + Nicotinamide adenine dinucleotide - reduced ⇌ (S)-3-Hydroxydecanoyl-CoA + Nicotinamide adenine dinucleotide  (cytosol)
   Genes: (SAG0317_RS14280 and unknown gene) or SAG0317_RS14280

81. 3-hydroxyacyl-CoA dehydratase (3-hydroxydecanoyl-CoA) (ECOAH4), EC 4.2.1.17
   (S)-3-Hydroxydecanoyl-CoA ⇌ trans-Dec-2-enoyl-CoA + Water  (cytosol)
   Genes: WP_000667365.1

82. 3-hydroxyacyl-CoA dehydrogenase (3-oxododecanoyl-CoA) (HACD5), EC 1.1.1.35
   3-Oxododecanoyl-CoA + proton + Nicotinamide adenine dinucleotide - reduced ⇌ (S)-3-Hydroxydodecanoyl-CoA + Nicotinamide adenine dinucleotide  (cytosol)
   Genes: (SAG0317_RS14280 and unknown gene) or SAG0317_RS14280

83. 3-hydroxyacyl-CoA dehydratase (3-hydroxydodecanoyl-CoA) (ECOAH5), EC 4.2.1.17
   (S)-3-Hydroxydodecanoyl-CoA ⇌ trans-Dodec-2-enoyl-CoA + Water  (cytosol)
   Genes: WP_000667365.1

84. 3-hydroxyacyl-CoA dehydrogenase (3-oxotetradecanoyl-CoA) (HACD6), EC 1.1.1.35
   3-Oxotetradecanoyl-CoA + proton + Nicotinamide adenine dinucleotide - reduced ⇌ (S)-3-Hydroxytetradecanoyl-CoA + Nicotinamide adenine dinucleotide  (cytosol)
   Genes: (unknown gene and SAG0317_RS14280) or SAG0317_RS14280

85. 3-hydroxyacyl-CoA dehydratase (3-hydroxytetradecanoyl-CoA) (ECOAH6), EC 4.2.1.17
   (S)-3-Hydroxytetradecanoyl-CoA ⇌ Water + trans-Tetradec-2-enoyl-CoA  (cytosol)
   Genes: WP_000667365.1

86. 3-hydroxyacyl-CoA dehydrogenase (3-oxohexadecanoyl-CoA) (HACD7), EC 1.1.1.35
   3-oxopalmitoyl-CoA(4-) + proton + Nicotinamide adenine dinucleotide - reduced ⇌ (S)-3-Hydroxyhexadecanoyl-CoA + Nicotinamide adenine dinucleotide  (cytosol)
   Genes: (SAG0317_RS14280 and unknown gene) or SAG0317_RS14280

87. 3-hydroxyacyl-CoA dehydratase (3-hydroxyhexadecanoyl-CoA) (ECOAH7), EC 4.2.1.17
   (S)-3-Hydroxyhexadecanoyl-CoA ⇌ Water + trans-Hexadec-2-enoyl-CoA  (cytosol)
   Genes: WP_000667365.1

88. 3-hydroxyadipyl-CoA dehydrogenase (NADH) (HADPCOADH3), EC 1.1.1.35
   (3S)-3-Hydroxyadipyl-CoA + Nicotinamide adenine dinucleotide → proton + Nicotinamide adenine dinucleotide - reduced + 3-Oxoadipyl-CoA  (cytosol)
   Genes: (unknown gene and SAG0317_RS14280) or SAG0317_RS14280

89. beta-ketoacyl-ACP synthase (KAS14), EC 2.3.1.41
   Acetyl-ACP + proton + Malonyl-[acyl-carrier protein] → acyl carrier protein + Acetoacetyl-ACP + Carbon dioxide  (cytosol)
   Genes: SAG0317_RS12585 and (SAG0317_RS12420 or SAG0317_RS12610)

90. 3-oxoacyl-[acyl-carrier-protein] reductase (n-C4:0) (3OAR40), EC 1.1.1.100
   Acetoacetyl-ACP + proton + Nicotinamide adenine dinucleotide phosphate - reduced ⇌ (3R)-3-Hydroxyacyl-[acyl-carrier protein] + Nicotinamide adenine dinucleotide phosphate  (cytosol)
   Genes: SAG0317_RS12605 or SAG0317_RS12385

91. 3-hydroxyacyl-[acyl-carrier-protein] dehydratase (n-C4:0) (3HAD40), EC 4.2.1.59
   (3R)-3-Hydroxyacyl-[acyl-carrier protein] → But-2-enoyl-[acyl-carrier protein] + Water  (cytosol)

92. enoyl-[acyl-carrier-protein] reductase (NADH) (n-C4:0) (EAR40x), EC 1.3.1.9
   But-2-enoyl-[acyl-carrier protein] + proton + Nicotinamide adenine dinucleotide - reduced → Butyryl-ACP (n-C4:0ACP) + Nicotinamide adenine dinucleotide  (cytosol)

93. 3-oxoacyl-[acyl-carrier-protein] synthase (n-C6:0) (3OAS60), EC 2.3.1.41
   Butyryl-ACP (n-C4:0ACP) + proton + Malonyl-[acyl-carrier protein] → 3-Oxohexanoyl-[acyl-carrier protein] + acyl carrier protein + Carbon dioxide  (cytosol)
   Genes: (SAG0317_RS12610 or SAG0317_RS12420) and SAG0317_RS12585

94. 3-oxoacyl-[acyl-carrier-protein] reductase (n-C6:0) (3OAR60), EC 1.1.1.100
   3-Oxohexanoyl-[acyl-carrier protein] + proton + Nicotinamide adenine dinucleotide phosphate - reduced ⇌ (R)-3-Hydroxyhexanoyl-[acyl-carrier protein] + Nicotinamide adenine dinucleotide phosphate  (cytosol)
   Genes: SAG0317_RS12605 or SAG0317_RS12385

95. 3-hydroxyacyl-[acyl-carrier-protein] dehydratase (n-C6:0) (3HAD60), EC 4.2.1.59
   (R)-3-Hydroxyhexanoyl-[acyl-carrier protein] → Water + trans-Hex-2-enoyl-[acyl-carrier protein]  (cytosol)

96. enoyl-[acyl-carrier-protein] reductase (NADH) (n-C6:0) (EAR60x), EC 1.3.1.9
   proton + Nicotinamide adenine dinucleotide - reduced + trans-Hex-2-enoyl-[acyl-carrier protein] → Hexanoyl-ACP (n-C6:0ACP) + Nicotinamide adenine dinucleotide  (cytosol)

97. 3-oxoacyl-[acyl-carrier-protein] synthase (n-C8:0) (3OAS80), EC 2.3.1.41
   proton + Hexanoyl-ACP (n-C6:0ACP) + Malonyl-[acyl-carrier protein] → 3-Oxooctanoyl-[acyl-carrier protein] + acyl carrier protein + Carbon dioxide  (cytosol)
   Genes: SAG0317_RS12585 and (SAG0317_RS12610 or SAG0317_RS12420)

98. 3-oxoacyl-[acyl-carrier-protein] reductase (n-C8:0) (3OAR80), EC 1.1.1.100
   3-Oxooctanoyl-[acyl-carrier protein] + proton + Nicotinamide adenine dinucleotide phosphate - reduced ⇌ (R)-3-Hydroxyoctanoyl-[acyl-carrier protein] + Nicotinamide adenine dinucleotide phosphate  (cytosol)
   Genes: SAG0317_RS12385 or SAG0317_RS12605

99. 3-hydroxyacyl-[acyl-carrier-protein] dehydratase (n-C8:0) (3HAD80), EC 4.2.1.59
   (R)-3-Hydroxyoctanoyl-[acyl-carrier protein] → Water + trans-Oct-2-enoyl-[acyl-carrier protein]  (cytosol)

100. enoyl-[acyl-carrier-protein] reductase (NADH) (n-C8:0) (EAR80x), EC 1.3.1.9
   proton + Nicotinamide adenine dinucleotide - reduced + trans-Oct-2-enoyl-[acyl-carrier protein] → Nicotinamide adenine dinucleotide + Octanoyl-ACP (n-C8:0ACP)  (cytosol)

101. 3-oxoacyl-[acyl-carrier-protein] synthase (n-C10:0) (3OAS100), EC 2.3.1.41
   proton + Malonyl-[acyl-carrier protein] + Octanoyl-ACP (n-C8:0ACP) → 3-Oxodecanoyl-[acyl-carrier protein] + acyl carrier protein + Carbon dioxide  (cytosol)
   Genes: (SAG0317_RS12610 or SAG0317_RS12420) and SAG0317_RS12585

102. 3-oxoacyl-[acyl-carrier-protein] reductase (n-C10:0) (3OAR100), EC 1.1.1.100
   3-Oxodecanoyl-[acyl-carrier protein] + proton + Nicotinamide adenine dinucleotide phosphate - reduced ⇌ (R)-3-Hydroxydecanoyl-[acyl-carrier protein] + Nicotinamide adenine dinucleotide phosphate  (cytosol)
   Genes: SAG0317_RS12605 or SAG0317_RS12385

103. 3-hydroxyacyl-[acyl-carrier-protein] dehydratase (n-C10:0) (3HAD100), EC 4.2.1.59
   (R)-3-Hydroxydecanoyl-[acyl-carrier protein] → Water + trans-Dec-2-enoyl-[acyl-carrier protein]  (cytosol)

104. enoyl-[acyl-carrier-protein] reductase (NADH) (n-C10:0) (EAR100x), EC 1.3.1.9
   proton + Nicotinamide adenine dinucleotide - reduced + trans-Dec-2-enoyl-[acyl-carrier protein] → Decanoyl-ACP (n-C10:0ACP) + Nicotinamide adenine dinucleotide  (cytosol)

105. 3-oxoacyl-[acyl-carrier-protein] synthase (n-C12:0) (3OAS120), EC 2.3.1.41
   Decanoyl-ACP (n-C10:0ACP) + proton + Malonyl-[acyl-carrier protein] → 3-Oxododecanoyl-[acyl-carrier protein] + acyl carrier protein + Carbon dioxide  (cytosol)
   Genes: SAG0317_RS12585 and (SAG0317_RS12610 or SAG0317_RS12420)

106. 3-oxoacyl-[acyl-carrier-protein] reductase (n-C12:0) (3OAR120), EC 1.1.1.100
   3-Oxododecanoyl-[acyl-carrier protein] + proton + Nicotinamide adenine dinucleotide phosphate - reduced ⇌ (R)-3-Hydroxydodecanoyl-[acyl-carrier protein] + Nicotinamide adenine dinucleotide phosphate  (cytosol)
   Genes: SAG0317_RS12605 or SAG0317_RS12385

107. 3-hydroxyacyl-[acyl-carrier-protein] dehydratase (n-C12:0) (3HAD120), EC 4.2.1.59
   (R)-3-Hydroxydodecanoyl-[acyl-carrier protein] → Water + trans-Dodec-2-enoyl-[acyl-carrier protein]  (cytosol)

108. enoyl-[acyl-carrier-protein] reductase (NADH) (n-C12:0) (EAR120x), EC 1.3.1.9
   proton + Nicotinamide adenine dinucleotide - reduced + trans-Dodec-2-enoyl-[acyl-carrier protein] → Dodecanoyl-ACP (n-C12:0ACP) + Nicotinamide adenine dinucleotide  (cytosol)

109. 3-oxoacyl-[acyl-carrier-protein] synthase (n-C14:0) (3OAS140), EC 2.3.1.41
   Dodecanoyl-ACP (n-C12:0ACP) + proton + Malonyl-[acyl-carrier protein] → 3-Oxotetradecanoyl-[acyl-carrier protein] + acyl carrier protein + Carbon dioxide  (cytosol)
   Genes: SAG0317_RS12585 and (SAG0317_RS12420 or SAG0317_RS12610)

110. 3-oxoacyl-[acyl-carrier-protein] reductase (n-C14:0) (3OAR140), EC 1.1.1.100
   3-Oxotetradecanoyl-[acyl-carrier protein] + proton + Nicotinamide adenine dinucleotide phosphate - reduced ⇌ (R)-3-Hydroxytetradecanoyl-[acyl-carrier protein] + Nicotinamide adenine dinucleotide phosphate  (cytosol)
   Genes: SAG0317_RS12605 or SAG0317_RS12385

111. 3-hydroxyacyl-[acyl-carrier-protein] dehydratase (n-C14:0) (3HAD140), EC 4.2.1.59
   (R)-3-Hydroxytetradecanoyl-[acyl-carrier protein] → Water + trans-Tetradec-2-enoyl-[acyl-carrier protein]  (cytosol)

112. enoyl-[acyl-carrier-protein] reductase (NADH) (n-C14:0) (EAR140x), EC 1.3.1.9
   proton + Nicotinamide adenine dinucleotide - reduced + trans-Tetradec-2-enoyl-[acyl-carrier protein] → Myristoyl-ACP (n-C14:0ACP) + Nicotinamide adenine dinucleotide  (cytosol)

113. 3-oxoacyl-[acyl-carrier-protein] synthase (n-C16:0) (3OAS160), EC 2.3.1.41
   proton + Malonyl-[acyl-carrier protein] + Myristoyl-ACP (n-C14:0ACP) → 3-Oxohexadecanoyl-[acyl-carrier protein] + acyl carrier protein + Carbon dioxide  (cytosol)
   Genes: SAG0317_RS12585 and (SAG0317_RS12420 or SAG0317_RS12610)

114. 3-oxoacyl-[acyl-carrier-protein] reductase (n-C16:0) (3OAR160), EC 1.1.1.100
   3-Oxohexadecanoyl-[acyl-carrier protein] + proton + Nicotinamide adenine dinucleotide phosphate - reduced ⇌ R-3-hydroxypalmitoyl-[acyl-carrier protein] + Nicotinamide adenine dinucleotide phosphate  (cytosol)
   Genes: SAG0317_RS12385 or SAG0317_RS12605

115. 3-hydroxyacyl-[acyl-carrier-protein] dehydratase (n-C16:0) (3HAD160), EC 4.2.1.59
   R-3-hydroxypalmitoyl-[acyl-carrier protein] → Water + trans-Hexadec-2-enoyl-[acyl-carrier protein]  (cytosol)

116. enoyl-[acyl-carrier-protein] reductase (NADH) (n-C16:0) (EAR160x), EC 1.3.1.9
   proton + Nicotinamide adenine dinucleotide - reduced + trans-Hexadec-2-enoyl-[acyl-carrier protein] → Nicotinamide adenine dinucleotide + Palmitoyl-ACP (n-C16:0ACP)  (cytosol)

117. 3-oxoacyl-[acyl-carrier-protein] synthase (n-C18:0) (3OAS180), EC 2.3.1.41
   proton + Malonyl-[acyl-carrier protein] + Palmitoyl-ACP (n-C16:0ACP) → 3-Oxooctadecanoyl-[acyl-carrier protein] + acyl carrier protein + Carbon dioxide  (cytosol)
   Genes: (SAG0317_RS12420 or SAG0317_RS12610) and SAG0317_RS12585

118. 3-oxoacyl-[acyl-carrier-protein] reductase (n-C18:0) (3OAR180), EC 1.1.1.100
   3-Oxooctadecanoyl-[acyl-carrier protein] + proton + Nicotinamide adenine dinucleotide phosphate - reduced ⇌ (R)-3-Hydroxyoctadecanoyl-[acyl-carrier protein] + Nicotinamide adenine dinucleotide phosphate  (cytosol)
   Genes: SAG0317_RS12385 or SAG0317_RS12605

119. 3-hydroxyacyl-[acyl-carrier-protein] dehydratase (n-C18:0) (3HAD180), EC 4.2.1.59
   (R)-3-Hydroxyoctadecanoyl-[acyl-carrier protein] → Water + trans-octadec-2-enoyl-[acyl-carrier protein]  (cytosol)

120. enoyl-[acyl-carrier-protein] reductase (NADH) (n-C18:0) (EAR180x), EC 1.3.1.9
   proton + Nicotinamide adenine dinucleotide - reduced + trans-octadec-2-enoyl-[acyl-carrier protein] → Nicotinamide adenine dinucleotide + Octadecanoyl-ACP (n-C18:0ACP)  (cytosol)